Ecoli_WT_Glc (lasillje/MSC-Thermo): Cysteine Metabolism
Organism: an organism or community that the file does not name
7 reactions.
The model file names no subsystems; reactions are grouped by the subsystem or pathway that their identifiers have in BiGG, VMH, KEGG or MetaCyc, so a group may be only a fragment of its pathway.

reaction | equation | compartment | EC | gene rule | PMID
Sulfate adenyltransferase | ATP C10H12N5O13P3 + GTP C10H12N5O14P3 + H2O + Sulfate ⇌ Adenosine 5'-phosphosulfate + GDP C10H12N5O11P2 + Phosphate + Diphosphate + 0.88946 H+ | cytosol | 2.7.7.4 | - | -
Adenylyl-sulfate kinase | Adenosine 5'-phosphosulfate + ATP C10H12N5O13P3 ⇌ ADP C10H12N5O10P2 + 3'-Phosphoadenylyl sulfate + H+ | cytosol | 2.7.1.25 | - | -
Phosphoadenylyl-sulfate reductase (thioredoxin) | 3'-Phosphoadenylyl sulfate + Reduced thioredoxin ⇌ Adenosine 3',5'-bisphosphate + Sulfite + Oxidized thioredoxin + 2.43719 H+ | cytosol | 1.8.4.8 | - | -
3',5'-bisphosphate nucleotidase | H2O + Adenosine 3',5'-bisphosphate ⇌ AMP C10H12N5O7P + Phosphate | cytosol | 3.1.3.7, 3.1.3.97 | - | -
Sulfite reductase (NADPH2) | 3 H2O + Hydrogen sulfide + 3 NADP+ ⇌ 3 NADPH + Sulfite + 4 H+ | cytosol | 1.8.1.2 | - | -
Serine O-acetyltransferase | Acetyl-CoA + ser-L ⇌ O-Acetyl-L-serine + CoA + 0.127407 H+ | cytosol | 2.3.1.30 | - | -
Cysteine synthase | O-Acetyl-L-serine + Hydrogen sulfide + 0.161354 H+ ⇌ Acetate + cys-L | cytosol | 2.5.1.47, 2.5.1.65 | - | -